PHLOROGLUCINOL-DEG-PWY in an organism or community that the file does not name
Subsystem of NM10 (wtscott31/megasphaera-mjr8396c-gem), a genome-scale metabolic model of an organism or community that the file does not name. It holds 5 reactions and 6 genes.

1. Butanoyl-CoA:acetate CoA-transferase, EC 2.8.3.1, 2.8.3.8
   Acetate + Butyryl-CoA ⇌ Acetyl-CoA + Butyrate  (cytosol)
   Genes: (APHY01000020_1_60 or APHY01000027_1_10 or APHY01000058_1_12 or APHY01000059_1_7 or APHY01000077_1_7) and APHY01000027_1_11

2. Acetoacetyl-CoA:acetate CoA-transferase, EC 2.8.3.1, 2.8.3.8
   Acetoacetyl-CoA + Acetate ⇌ Acetyl-CoA + Acetoacetate  (cytosol)
   Genes: (APHY01000027_1_10 or APHY01000058_1_12 or APHY01000059_1_7 or APHY01000077_1_7) and APHY01000027_1_11

3. 3-hydroxy-5-oxohexanoyl-CoA:acetate CoA-transferase, EC 2.8.3.1, 2.8.3.8
   H+ + Acetyl-CoA + 3-Hydroxy-5-oxohexanoate ⇌ Acetate + 3-Hydroxy-5-oxohexanoyl-CoA  (cytosol)
   Genes: (APHY01000020_1_60 or APHY01000027_1_10 or APHY01000058_1_12 or APHY01000059_1_7 or APHY01000077_1_7) and APHY01000027_1_11

4. Acyl-CoA:acetate CoA-transferase, EC 2.8.3.1, 2.8.3.8
   Acetate + Acyl-CoA → H+ + Acetyl-CoA + Alkanate  (cytosol)
   Genes: (APHY01000020_1_60 or APHY01000027_1_10 or APHY01000058_1_12 or APHY01000059_1_7 or APHY01000077_1_7) and APHY01000027_1_11

5. Acetyl-CoA:hexanoate-CoA transferase, EC 2.8.3.1, 2.8.3.8
   Acetyl-CoA + Hexanoate ⇌ Acetate + Hexanoyl-CoA  (cytosol)
   Genes: (APHY01000020_1_60 or APHY01000027_1_10 or APHY01000058_1_12 or APHY01000059_1_7 or APHY01000077_1_7) and APHY01000027_1_11